ubiquinol-8 biosynthesis (eukaryotic) in Clostridiales bacterium VE202-14
Subsystem of 1232452.0 (lanl/friendlyNets), a genome-scale metabolic model of Clostridiales bacterium VE202-14. It holds 3 reactions.
The model file names no subsystems; reactions are grouped by the subsystem or pathway that their identifiers have in BiGG, VMH, KEGG or MetaCyc, so a group may be only a fragment of its pathway.

- NADPH + O2 + H+ + 3-Octaprenyl-4-hydroxybenzoate => 3,4-dihydroxy-5-all-trans-octaprenylbenzoate + H2O + NADP in the cytosol. RXN-9277 (EC 1.14.13.-), no gene assigned.
- S-Adenosyl-L-methionine + 3,4-dihydroxy-5-all-trans-octaprenylbenzoate => S-Adenosyl-homocysteine + H+ + 3-(3,7,11,15,19,23-octamethyltetracosa-2,6,10,14,18,22-hexaenyl) -4-hydroxy-5-methoxy-benzoic acid in the cytosol. 3-octaprenyl-4,5-dihydroxybenzoate methyltransferase (EC 2.1.1.114), no gene assigned.
- 3-(3,7,11,15,19,23-octamethyltetracosa-2,6,10,14,18,22-hexaenyl) -4-hydroxy-5-methoxy-benzoic acid + H+ => CO2 + 2-Octaprenyl-6-methoxyphenol in the cytosol. RXN-9283 (EC 4.1.1.-), no gene assigned.